Cardiolipin Biosynthesis CL(20:3(5Z,8Z,11Z)/20:3(8Z,11Z,14Z)/18:2(9Z,12Z)/18:2(9Z,12Z)) (SMP0095043, PW096064)

Organism: Rattus norvegicus
Category: Metabolite Pathway / Metabolic

Description
Cardiolipin (CL) is an important component of the inner mitochondrial membrane where it constitutes about 20% of the total lipid composition. It is essential for the optimal function of numerous enzymes that are involved in mitochondrial energy metabolism (Wikipedia). Cardiolipin biosynthesis occurs mainly in the mitochondria, but there also exists an alternative synthesis route for CDP-diacylglycerol that takes place in the endoplasmic reticulum. This second route may supplement this pathway. All membrane-localized enzymes are coloured dark green in the image. First, dihydroxyacetone phosphate (or glycerone phosphate) from glycolysis is used by the cytosolic enzyme glycerol-3-phosphate dehydrogenase [NAD(+)] to synthesize sn-glycerol 3-phosphate. Second, the mitochondrial outer membrane enzyme glycerol-3-phosphate acyltransferase esterifies an acyl-group to the sn-1 position of sn-glycerol 3-phosphate to form 1-acyl-sn-glycerol 3-phosphate (lysophosphatidic acid or LPA). Third, the enzyme 1-acyl-sn-glycerol-3-phosphate acyltransferase converts LPA into phosphatidic acid (PA or 1,2-diacyl-sn-glycerol 3-phosphate) by esterifying an acyl-group to the sn-2 position of the glycerol backbone. PA is then transferred to the inner mitochondrial membrane to continue cardiolipin synthesis. Fourth, magnesium-dependent phosphatidate cytidylyltransferase catalyzes the conversion of PA into CDP-diacylglycerol. Fifth, CDP-diacylglycerol--glycerol-3-phosphate 3-phosphatidyltransferase synthesizes phosphatidylglycerophosphate (PGP). Sixth, phosphatidylglycerophosphatase and protein-tyrosine phosphatase dephosphorylates PGP to form phosphatidylglycerol (PG). Last, cardiolipin synthase catalyzes the synthesis of cardiolipin by transferring a phosphatidyl group from a second CDP-diacylglycerol to PG. It requires a divalent metal cation cofactor.

Steps
1. NADH + Dihydroxyacetone phosphate + Hydrogen Ion => NAD + Glycerol 3-phosphate; catalyst: Glycerol-3-phosphate dehydrogenase [NAD(+)], cytoplasmic (Gpd1l)
2. Meadoyl-CoA + Glycerol 3-phosphate => Coenzyme A + LPA(20:3(5Z,8Z,11Z)/0:0); catalyst: Glycerol-3-phosphate acyltransferase 2, mitochondrial (Gpat2)
3. Dihomo-gamma-Linolenoyl-CoA + LPA(20:3(5Z,8Z,11Z)/0:0) => Coenzyme A + PA(20:3(5Z,8Z,11Z)/20:3(8Z,11Z,14Z)); catalyst: 1-acylglycerol-3-phosphate O-acyltransferase 1
4. Transport: PA(20:3(5Z,8Z,11Z)/20:3(8Z,11Z,14Z)) [Mitochondrial Outer Membrane] => PA(20:3(5Z,8Z,11Z)/20:3(8Z,11Z,14Z)) [Mitochondrial Inner Membrane]
5. Cytidine triphosphate + PA(20:3(5Z,8Z,11Z)/20:3(8Z,11Z,14Z)) => CDP-DG(20:3(5Z,8Z,11Z)/20:3(8Z,11Z,14Z)) + Pyrophosphate; catalyst: Phosphatidate cytidylyltransferase (Cds2); EC 2.7.7.41
6. CDP-DG(20:3(5Z,8Z,11Z)/20:3(8Z,11Z,14Z)) + Glycerol 3-phosphate => Cytidine monophosphate + PGP(20:3(5Z,8Z,11Z)/20:3(8Z,11Z,14Z)); catalyst: CDP-diacylglycerol--glycerol-3-phosphate 3-phosphatidyltransferase (Pgs1); EC 2.7.8.5
7. Water + PGP(20:3(5Z,8Z,11Z)/20:3(8Z,11Z,14Z)) => PG(20:3(5Z,8Z,11Z)/20:3(8Z,11Z,14Z)) + Phosphate; catalyst: Phosphatidylglycerophosphatase and protein-tyrosine phosphatase 1 (Ptpmt1)
8. PG(20:3(5Z,8Z,11Z)/20:3(8Z,11Z,14Z)) + CDP-DG(18:2(9Z,12Z)/18:2(9Z,12Z)) => Cytidine monophosphate + CL(20:3(5Z,8Z,11Z)/20:3(8Z,11Z,14Z)/18:2(9Z,12Z)/18:2(9Z,12Z)); catalyst: Cardiolipin synthase (CMP-forming) (Crls1)

Linked pathways
Glycolysis via Dihydroxyacetone phosphate

Proteins
Phosphatidate cytidylyltransferase (Cds2, G3V8W2); Phosphatidylglycerophosphatase and protein-tyrosine phosphatase 1 (Ptpmt1, G3V7B6); CDP-diacylglycerol--glycerol-3-phosphate 3-phosphatidyltransferase (Pgs1, D4A5W8); Cardiolipin synthase (CMP-forming) (Crls1, Q5U2V5); Glycerol-3-phosphate dehydrogenase [NAD(+)] (Gpd1l, D3ZAP9); Glycerol-3-phosphate acyltransferase 2, mitochondrial (Gpat2, D3ZI76); 1-acylglycerol-3-phosphate O-acyltransferase 1

Metabolites
CDP-DG(18:2(9Z,12Z)/18:2(9Z,12Z)); CDP-DG(20:3(5Z,8Z,11Z)/20:3(8Z,11Z,14Z)); CL(20:3(5Z,8Z,11Z)/20:3(8Z,11Z,14Z)/18:2(9Z,12Z)/18:2(9Z,12Z)); Coenzyme A; Cytidine monophosphate; Cytidine triphosphate; Dihomo-gamma-Linolenoyl-CoA; Dihydroxyacetone phosphate; Glycerol 3-phosphate; Hydrogen Ion; LPA(20:3(5Z,8Z,11Z)/0:0); Meadoyl-CoA; NAD; NADH; PA(20:3(5Z,8Z,11Z)/20:3(8Z,11Z,14Z)); PG(20:3(5Z,8Z,11Z)/20:3(8Z,11Z,14Z)); PGP(20:3(5Z,8Z,11Z)/20:3(8Z,11Z,14Z)); Phosphate; Pyrophosphate; Water

References
PMID 15057822, PMID 22673903, PMID 15489334, PMID 15632090